Pyrimidine metabolism in Gardnerella vaginalis ATCC 14019
Subsystem of KBase model GCF_000159155.2, a genome-scale metabolic model of Gardnerella vaginalis ATCC 14019. It holds 25 reactions and 24 genes.
The model file names no subsystems; reactions are grouped by the subsystem or pathway that their identifiers have in BiGG, VMH, KEGG or MetaCyc, so a group may be only a fragment of its pathway.

1. ATP:CMP phosphotransferase (rxn00364_c0), EC 2.7.4.14, 2.7.4.25
   ATP + CMP + H+ ⇌ ADP + CDP  (cytosol)
   Genes: HMPREF0421_20848

2. 2'-Deoxycytidine diphosphate:oxidized-thioredoxin 2'-oxidoreductase (rxn06076_c0), EC 1.17.4.1
   CDP + trdrd → H2O + dCDP + trdox  (cytosol)
   Genes: HMPREF0421_21332 and HMPREF0421_21331 and HMPREF0421_21333

3. ATP:dCMP phosphotransferase (rxn01219_c0), EC 2.7.4.14, 2.7.4.25
   ATP + H+ + dCMP ⇌ ADP + dCDP  (cytosol)
   Genes: HMPREF0421_20848

4. NADPH:oxidized-thioredoxin oxidoreductase (rxn05289_c0), EC 1.6.4.5, 1.8.1.9
   NADPH + H+ + trdox ⇌ NADP + trdrd  (cytosol)
   Genes: HMPREF0421_20118

5. 2'-Deoxyuridine 5'-triphosphate:oxydized-thioredoxin 2'-oxidoreductase (rxn05235_c0), EC 1.17.4.2
   CTP + trdrd → H2O + dCTP + trdox  (cytosol)
   Genes: HMPREF0421_20425

6. dCTP aminohydrolase (rxn01672_c0), EC 3.5.4.13
   H2O + H+ + dCTP → NH3 + dUTP  (cytosol)
   Genes: HMPREF0421_20194

7. dUTP nucleotidohydrolase (rxn01519_c0), EC 3.6.1.19, 3.6.1.23
   H2O + dUTP → PPi + 2 H+ + dUMP  (cytosol)
   Genes: HMPREF0421_20624

8. 5,10-Methylenetetrahydrofolate:dUMP C-methyltransferase (rxn01520_c0), EC 2.1.1.45
   5-10-Methylenetetrahydrofolate + dUMP → dTMP + Dihydrofolate  (cytosol)
   Genes: HMPREF0421_20547

9. ATP:dTMP phosphotransferase (rxn01513_c0), EC 2.7.4.12, 2.7.4.13, 2.7.4.9
   ATP + H+ + dTMP ⇌ ADP + dTDP  (cytosol)
   Genes: HMPREF0421_20269

10. 2'-Deoxyuridine 5'-triphosphate:oxydized-thioredoxin 2'-oxidoreductase (rxn05236_c0), EC 1.17.4.2
   UTP + trdrd → H2O + dUTP + trdox  (cytosol)
   Genes: HMPREF0421_20425

11. 2'-Deoxyuridine 5'-diphosphate:oxidized-thioredoxin 2'-oxidoreductase (rxn06075_c0), EC 1.17.4.1
   UDP + trdrd → H2O + dUDP + trdox  (cytosol)
   Genes: HMPREF0421_21332 and HMPREF0421_21331 and HMPREF0421_21333

12. ATP:CDP phosphotransferase (rxn00409_c0), EC 2.7.4.6
   ATP + CDP → ADP + CTP  (cytosol)

13. UTP:ammonia ligase(ADP-forming) (rxn00410_c0), EC 6.3.4.2
   ATP + NH3 + UTP ⇌ ADP + Phosphate + CTP + 2 H+  (cytosol)
   Genes: HMPREF0421_21084

14. CTP aminohydrolase (rxn00407_c0), EC 3.5.4.13
   H2O + CTP + H+ → NH3 + UTP  (cytosol)
   Genes: HMPREF0421_20194

15. UTP:L-glutamine amido-ligase (ADP-forming) (rxn00412_c0), EC 6.3.4.2
   H2O + ATP + L-Glutamine + UTP → ADP + Phosphate + L-Glutamate + CTP + 2 H+  (cytosol)
   Genes: HMPREF0421_21084

16. Orotidine-5'-phosphate:diphosphate phospho-alpha-D-ribosyl-transferase (rxn01362_c0), EC 2.4.2.10
   PRPP + Orotate → PPi + H+ + Orotidylic acid  (cytosol)
   Genes: HMPREF0421_20753

17. orotidine-5'-phosphate carboxy-lyase (UMP-forming) (rxn00710_c0), EC 4.1.1.23
   H+ + Orotidylic acid → CO2 + UMP  (cytosol)
   Genes: HMPREF0421_20759 and HMPREF0421_20750

18. (S)-Dihydroorotate amidohydrolase (rxn01465_c0), EC 3.5.2.3
   H2O + S-Dihydroorotate ⇌ H+ + N-Carbamoyl-L-aspartate  (cytosol)
   Genes: HMPREF0421_20749

19. ITP:cytidine 5'-phosphotransferase (rxn00707_c0), EC 2.7.1.48
   ITP + Cytidine ⇌ CMP + H+ + IDP  (cytosol)
   Genes: HMPREF0421_20848

20. hydrogen-carbonate:L-glutamine amido-ligase (ADP-forming, carbamate-phosphorylating) (rxn00414_c0), EC 6.3.5.5
   H2O + 2 ATP + L-Glutamine + H2CO3 → 2 ADP + Phosphate + L-Glutamate + 2 H+ + Carbamoylphosphate  (cytosol)
   Genes: HMPREF0421_20758 and HMPREF0421_20757

21. Carbamoyl-phosphate:L-aspartate carbamoyltransferase (rxn01018_c0), EC 2.1.3.2
   L-Aspartate + Carbamoylphosphate → Phosphate + H+ + N-Carbamoyl-L-aspartate  (cytosol)
   Genes: HMPREF0421_20748

22. Uridine:phosphate alpha-D-ribosyltransferase (rxn01366_c0), EC 2.4.2.2, 2.4.2.3
   Phosphate + Uridine ⇌ Uracil + Ribose 1-phosphate  (cytosol)
   Genes: HMPREF0421_21030

23. uracil hydro-lyase (adding D-ribose 5-phosphate;pseudouridine-5'-phosphate-forming) (rxn00776_c0), EC 3.2.-.-, 4.2.1.70
   Uracil + ribose-5-phosphate → H2O + Pseudouridine 5'-phosphate  (cytosol)
   Genes: (HMPREF0421_21255 and HMPREF0421_20345) or (HMPREF0421_20518 and HMPREF0421_20849)

24. UMP:diphosphate phospho-alpha-D-ribosyltransferase (rxn00711_c0), EC 2.4.2.9
   Uracil + PRPP → PPi + H+ + UMP  (cytosol)
   Genes: HMPREF0421_20089

25. ATP:UDP phosphotransferase (rxn00117_c0), EC 2.7.4.6
   ATP + UDP → ADP + UTP  (cytosol)

Genes: HMPREF0421_20848, HMPREF0421_20425, HMPREF0421_20759, HMPREF0421_20750, HMPREF0421_20753, HMPREF0421_20749, HMPREF0421_21255, HMPREF0421_20345, HMPREF0421_20518, HMPREF0421_20849, HMPREF0421_20089, HMPREF0421_21084, HMPREF0421_20748, HMPREF0421_20194, HMPREF0421_20758, HMPREF0421_20757, HMPREF0421_21030, HMPREF0421_21332, HMPREF0421_21331, HMPREF0421_21333, HMPREF0421_20624, HMPREF0421_20269, HMPREF0421_20118, HMPREF0421_20547